# Bacterial chemotaxis - Hymenobacter sp. BT18
KEGG pathway hrs02030
Organism: Hymenobacter sp. BT18 (Prokaryotes > Bacteria > Bacteroidota > Hymenobacter)
Genes are placed on KEGG's reference pathway by orthology. The organism may not use every step.
Class: Cellular Processes > Cell motility

Interactions and regulation (reference wiring, genes placed by orthology)
- Key: -> activation, -| inhibition, => induced expression, =| repressed expression, --- binding, -+- dissociation, ..> indirect effect, -/- lost interaction, ... state change.
- HER32_18810 [cheA] -> HER32_18800 [cheY]; HER32_11300 [cheB]/HER32_18805 [cheB]/HER32_11295 [cheBR] (phosphorylation)
- HER32_18800 [cheY] -+- HER32_18815 [cheC]

Genes
- HER32_18810: chemotaxis protein CheA [K03407; EC 2.7.13.3]
- HER32_18795: chemotaxis protein CheW [K03408]
- HER32_18800: response regulator [K03413]
- HER32_18815: hypothetical protein [K03410]
- HER32_11300: chemotaxis protein CheB [K03412; EC 3.1.1.61, 3.5.1.44]
- HER32_18805: hypothetical protein [K03412; EC 3.1.1.61, 3.5.1.44]
- HER32_11295: PAS domain-containing protein [K13924; EC 2.1.1.80, 3.1.1.61]
- HER32_06510: OmpA family protein [K02557]
